KBase model GCF_000265425.1, a genome-scale metabolic model of Terriglobus roseus DSM 18391: subsystems with one or two reactions
The model file names no subsystems; reactions are grouped by the subsystem or pathway that their identifiers have in BiGG, VMH, KEGG or MetaCyc, so a group may be only a fragment of its pathway.

Lysine degradation
1. L-lysine carboxy-lyase (cadaverine-forming), EC 4.1.1.18
   L-Lysine + H+ -> CO2 + Cadaverine  (cytosol)
   Genes: TERRO_RS20830
2. 6-Amino-2-oxohexanoate cyclation
   2-Oxo-6-aminocaproate -> H2O + H+ + delta1-Piperideine-2-carboxylate  (cytosol)

Cysteine Metabolism
1. Sulfate adenyltransferase
   H2O + ATP + GTP + Sulfate <-> Phosphate + PPi + GDP + H+ + APS  (cytosol)
   Genes: TERRO_RS06675 and TERRO_RS06680
2. O3-acetyl-L-serine:thiosulfate 2-amino-2-carboxyethyltransferase (reducing, L-cysteine-forming), EC 2.5.1.47, 2.5.1.49
   H2S2O3 + O-Acetyl-L-serine + trdrd -> Acetate + H+ + Sulfite + L-Cysteine + trdox  (cytosol)
   Genes: TERRO_RS11385 and TERRO_RS04280

glycerol-3-phosphate to cytochrome bo oxidase electron transfer
1. sn-glycerol 3-phosphate:ubiquinone-8 oxidoreductase, EC 1.1.5.3, 1.1.99.5
   Glycerol-3-phosphate + Ubiquinone-8 -> Glycerone-phosphate + Ubiquinol-8  (cytosol)
   Genes: TERRO_RS00345
2. anaerobic glycerol-3-phosphate dehydrogenase, EC 1.1.5.3, 1.1.99.5
   Glycerol-3-phosphate + 2-Demethylmenaquinone 8 -> Glycerone-phosphate + 2-Demethylmenaquinol 8  (cytosol)
   Genes: TERRO_RS00345

Alternate Carbon Metabolism
1. Lactose galactohydrolase, EC 3.2.1.108, 3.2.1.23
   H2O + LACT <-> D-Glucose + Galactose  (cytosol)
   Genes: TERRO_RS01875 and TERRO_RS06010 and TERRO_RS19210 and TERRO_RS14970
2. Acetyl-CoA:maltose O-acetyltransferase, EC 2.3.1.79
   Acetyl-CoA + Maltose -> CoA + Acetyl-maltose  (cytosol)
   Genes: TERRO_RS20225

superpathway of (Kdo)2-lipid A biosynthesis
1. D-arabinose-5-phosphate aldose-ketose-isomerase, EC 5.3.1.13
   D-Arabinose5-phosphate <-> D-Ribulose5-phosphate  (cytosol)
   Genes: TERRO_RS03805

(aminomethyl)phosphonate degradation
1. diphosphate phosphohydrolase, EC 3.6.1.1
   H2O + PPi -> 2 Phosphate + H+  (cytosol)
   Genes: TERRO_RS20765

Lipid A-core biosynthesis (E. coli K-12)
1. heptosyltransferase I (LPS core synthesis), EC 2.4.-.-
   3 H+ + kdo2-lipid a + ADP-L-glycero-D-manno-heptose <-> ADP + heptosyl-kdo2-lipidA  (cytosol)
   Genes: TERRO_RS19640
2. heptosyltransferase II (LPS core synthesis), EC 2.-.-.-
   ADP-L-glycero-D-manno-heptose + heptosyl-kdo2-lipidA <-> ADP + heptosyl-heptosyl-kdo2-lipidA  (cytosol)
   Genes: TERRO_RS03335

Taurine and hypotaurine metabolism
1. ATP:acetate phosphotransferase, EC 2.7.2.1, 2.7.2.15
   ATP + Acetate <-> ADP + Acetylphosphate  (cytosol)
   Genes: TERRO_RS18400

Amino acids and related molecules
1. D-O-Phosphoserine phosphohydrolase, EC 3.1.3.3
   H2O + D-O-Phosphoserine -> Phosphate + D-Serine  (cytosol)
   Genes: TERRO_RS00830

Transport, Vacuolar
1. H2Ot5
   H2O [cytosol] -> H2O [extracellular space]
2. GLUt2
   L-Glutamate [extracellular space] + H+ [extracellular space] <-> L-Glutamate [cytosol] + H+ [cytosol]
   Genes: TERRO_RS17020

Purine and Pyrimidine Biosynthesis
1. dihydroorotic acid (menaquinone-8), EC 1.3.3.1
   S-Dihydroorotate + Menaquinone 8 -> Orotate + Menaquinol 8  (cytosol)
   Genes: TERRO_RS16805

Methane metabolism
1. D-Fructose-1,6-bisphosphate 1-phosphohydrolase, EC 3.1.3.11
   H2O + D-fructose-1,6-bisphosphate -> Phosphate + D-fructose-6-phosphate  (cytosol)
   Genes: TERRO_RS03705
2. D-arabino-hex-3-ulose-6-phosphate isomerase, EC 5.3.1.27
   D-arabino-6-Phospho-hex-3-ulose <-> D-fructose-6-phosphate  (cytosol)
   Genes: TERRO_RS07260

poly(ribitol phosphate) wall teichoic acid biosynthesis I (B. subtilis)
1. UDP-N-acetyl-D-mannosamine:N-acetyl-beta-D-glucosaminyldiphosphoundecaprenol beta-1,4-N-acetylmannosaminyltransferase, EC 2.4.1.187
   UDP-N-acetyl-D-mannosamine + Undecaprenyl diphospho N-acetyl-glucosamine <-> UDP + N-Acetyl-beta-D-mannosaminyl-1,4-N-acetyl-D- glucosaminyldiphosphoundecaprenol  (cytosol)
   Genes: TERRO_RS05885

Cyanoamino acid metabolism
1. (5-Glutamyl)-peptide:amino-acid 5-glutamyltransferase, EC 2.3.2.2
   L-Glutamate + L-3-Cyanoalanine <-> H2O + gamma-Glutamyl-beta-cyanoalanine  (cytosol)
   Genes: TERRO_RS19445

glycerol degradation I
1. glycerol transport in/out via diffusion reversible
   Glycerol [cytosol] <-> Glycerol [extracellular space]
   Genes: TERRO_RS00340

Teichoic acid biosynthesis
1. trans-hexaprenyltranstransferase, EC 2.5.1.-, 2.5.1.30
   Isopentenyldiphosphate + all-trans-Hexaprenyl diphosphate -> PPi + H+ + all-trans-Heptaprenyl diphosphate  (cytosol)
   Genes: TERRO_RS01325 and TERRO_RS06775 and TERRO_RS20890

superpathway of phospholipid biosynthesis I (bacteria)
1. acyl-CoA:sn-glycerol-3-phosphate 1-O-acyltransferase, EC 2.3.1.15
   Glycerol-3-phosphate + strcoa -> CoA + 1-octadecanoyl-sn-glycerol 3-phosphate  (cytosol)
   Genes: TERRO_RS04635 and TERRO_RS20035

Peptidoglycan Metabolism
1. Undecaprenyl-diphospho-N-acetylmuramoyl-(N-acetylglucosamine)-, EC 6.3.1.2
   ATP + NH3 + Undecaprenyl-diphospho-N-acetylmuramoyl-(N-acetylglucosamine)-L-alanyl-D-glutamyl-L-lysyl-D-alanyl-D-alanine -> ADP + Phosphate + H+ + Undecaprenyl-diphospho-N-acetylmuramoyl-(N-acetylglucosamine)-L-alanyl-D-glutaminyl-L-lysyl-D-alanyl-D-alanine  (cytosol)
   Genes: TERRO_RS08905

superoxide radicals degradation
1. Superoxide:superoxide oxidoreductase, EC 1.15.1.1
   2 H+ + 2 O2- -> O2 + H2O2  (cytosol)
   Genes: TERRO_RS04860 or TERRO_RS08380

superpathway of chorismate metabolism
1. GTP 7,8-8,9-dihydrolase, EC 3.5.4.16
   H2O + GTP -> Formate + H+ + 7,8-Dihydroneopterin 3'-triphosphate  (cytosol)
   Genes: TERRO_RS11160 and TERRO_RS12930
2. 1,4-dihydroxy-2-naphthoate octaprenyltransferase, EC 2.5.1.74
   1-4-Dihydroxy-2-naphthoate + Farnesylfarnesylgeraniol -> CO2 + PPi + 2-Demethylmenaquinol 8  (cytosol)

choline-O-sulfate degradation
1. Choline sulfate sulfohydrolase, EC 3.1.6.6
   H2O + Choline sulfate -> Sulfate + H+ + Choline  (cytosol)
   Genes: TERRO_RS12735 and TERRO_RS19190 and TERRO_RS10965

TCA cycle VII (acetate-producers)
1. FAD-dependent malate dehydrogenase, EC 1.1.5.4, 1.1.99.16
   L-Malate + Ubiquinone-8 -> Oxaloacetate + Ubiquinol-8  (cytosol)
   Genes: TERRO_RS11210 and TERRO_RS12980

Biotin metabolism
1. Biotin:CoA ligase (AMP-forming), EC 6.2.1.11, 6.3.4.10, 6.3.4.11
   PPi + Biotinyl-5-AMP -> ATP + BIOT  (cytosol)
   Genes: TERRO_RS04970
2. S-Adenosyl-L-methionine:8-amino-7-oxononanoate aminotransferase, EC 2.6.1.62
   S-Adenosyl-L-methionine + 8-Amino-7-oxononanoate <-> 7-8-Diaminononanoate + S-Adenosyl-4-methylthio-2-oxobutanoate  (cytosol)
   Genes: TERRO_RS21350

Polyketide sugar unit biosynthesis
1. dTDP-4-amino-4,6-dideoxy-D-glucose:2-oxoglutarate aminotransferase, EC 2.6.1.33
   2-Oxoglutarate + dTDP-4-amino-4,6-dideoxy-D-glucose <-> L-Glutamate + dTDP-4-oxo-6-deoxy-D-glucose  (cytosol)
   Genes: TERRO_RS03815

Oxidoreduction of electron transfer metabolites
1. NADH dehydrogenase (ubiquinone-8 & 3.5 protons), EC 1.6.5.3
   NADH [cytosol] + 4.5 H+ [cytosol] + Ubiquinone-8 [cytosol] <-> NAD [cytosol] + 3.5 H+ [extracellular space] + Ubiquinol-8 [cytosol]
   Genes: TERRO_RS07755 and TERRO_RS07740 and TERRO_RS07720 and TERRO_RS07750 and TERRO_RS07780 and TERRO_RS07730 and TERRO_RS07725 and TERRO_RS07390 and TERRO_RS06550 and TERRO_RS07775 and TERRO_RS07745 and TERRO_RS07735 and TERRO_RS07785 and TERRO_RS07760

rubber biosynthesis
1. Farnesyl diphosphate:Isopentenyl diphosphate farnesyl cistransferase, EC 2.5.1.-
   Isopentenyldiphosphate + Farnesyldiphosphate -> PPi + H+ + trans,trans,cis-Geranylgeranyl diphosphate  (cytosol)
   Genes: TERRO_RS04550

heterolactic fermentation
1. rxn11040, EC 1.1.1.343, 1.1.1.44
   NAD + 6-Phospho-D-gluconate <-> NADH + CO2 + D-Ribulose5-phosphate  (cytosol)
   Genes: TERRO_RS20105 and TERRO_RS04880

ATP biosynthesis
1. F(1)-ATPase, EC 3.6.3.14, 7.1.2.2
   ADP [cytosol] + Phosphate [cytosol] + 4 H+ [extracellular space] <-> H2O [cytosol] + ATP [cytosol] + 3 H+ [cytosol]
   Genes: TERRO_RS18935 and TERRO_RS18945 and TERRO_RS18955 and TERRO_RS18940 and TERRO_RS18950

adenosylcobalamin biosynthesis II (aerobic)
1. S-adenosyl-L-methionine:uroporphyrinogen-III C-methyltransferase, EC 2.1.1.107
   S-Adenosyl-L-methionine + UroporphyrinogenIII <-> S-Adenosyl-homocysteine + H+ + Precorrin 1  (cytosol)
   Genes: TERRO_RS10885 and TERRO_RS12655 and TERRO_RS08155
2. S-adenosyl-L-methionine:precorrin-1 C-methyltransferase, EC 2.1.1.107
   S-Adenosyl-L-methionine + Precorrin 1 <-> S-Adenosyl-homocysteine + Precorrin 2  (cytosol)
   Genes: TERRO_RS10885 and TERRO_RS12655 and TERRO_RS08155

Carbon fixation in photosynthetic organisms
1. D-fructose-6-phosphate D-erythrose-4-phosphate-lyase (adding phosphate; acetyl-phosphate-forming), EC 4.1.2.22
   Phosphate + D-fructose-6-phosphate -> H2O + Acetylphosphate + D-Erythrose4-phosphate  (cytosol)
   Genes: TERRO_RS18405
2. D-Fructose 6-phosphate:D-glyceraldehyde-3-phosphate glycolaldehyde transferase, EC 2.2.1.1
   D-fructose-6-phosphate + Glyceraldehyde3-phosphate <-> D-Xylulose5-phosphate + D-Erythrose4-phosphate  (cytosol)
   Genes: TERRO_RS04870

D-Alanine metabolism
1. alanine racemase, EC 5.1.1.1
   L-Alanine <-> D-Alanine  (cytosol)
   Genes: TERRO_RS01240
2. D-AlanineD-Alanine ligase (ADP-forming), EC 6.3.2.4
   ATP + 2 D-Alanine -> ADP + Phosphate + H+ + Ala-Ala  (cytosol)

Butanoate metabolism
1. Acetoacetate:CoA ligase (AMP-forming), EC 6.2.1.16
   ATP + CoA + Acetoacetate -> PPi + AMP + H+ + Acetoacetyl-CoA  (cytosol)
   Genes: TERRO_RS08545

aerobic respiration I (cytochrome c)
1. dihydronicotinamide adenine dinucleotide-coenzyme Q reductase, EC 1.6.5.2, 1.6.5.3, 1.6.5.9
   NADH + H+ + Ubiquinone-8 -> NAD + Ubiquinol-8  (cytosol)
   Genes: TERRO_RS03995
2. fumarate reductase complex (i.e. FRD, involved in anaerobic respiration, repressed in aerobic respiration), EC 1.3.5.1, 1.3.99.1
   Succinate + Ubiquinone-8 <-> Fumarate + Ubiquinol-8  (cytosol)
   Genes: TERRO_RS05260 or (TERRO_RS05255 and TERRO_RS05260)

ophiobolin F biosynthesis
1. geranylgeranyl-diphosphate:isopentenyl-diphosphate transtransferase, EC 2.5.1.81
   Isopentenyldiphosphate + Geranylgeranyl diphosphate -> PPi + H+ + pendp  (cytosol)
   Genes: TERRO_RS01325 and TERRO_RS06775 and TERRO_RS20890

Tryptophan metabolism
1. N-Formyl-L-kynurenine amidohydrolase, EC 3.5.1.9
   H2O + N-Formylkynurenine <-> Formate + H+ + L-Kynurenine  (cytosol)
   Genes: TERRO_RS16225

Synthesis and degradation of ketone bodies
1. (R)-3-Hydroxybutanoate:NAD+ oxidoreductase, EC 1.1.1.30
   NAD + (R)-3-Hydroxybutanoate <-> NADH + H+ + Acetoacetate  (cytosol)
   Genes: TERRO_RS14365

Quinone Biosynthesis
1. PPTT, EC 2.5.1.-, 2.5.1.33
   Isopentenyldiphosphate + pendp -> PPi + H+ + all-trans-Hexaprenyl diphosphate  (cytosol)
   Genes: TERRO_RS01325 and TERRO_RS06775 and TERRO_RS20890

pyruvate to cytochrome bo oxidase electron transfer
1. pyruvic (cytochrome b1) dehydrogenase, EC 1.2.2.2, 1.2.5.1
   H2O + Pyruvate + Ubiquinone-8 -> CO2 + Acetate + Ubiquinol-8  (cytosol)
   Genes: TERRO_RS19195

long-chain fatty acid activation
1. acyl-coenzyme A ligase, EC 6.2.1.3
   ATP + CoA + ocdca -> PPi + AMP + H+ + strcoa  (cytosol)
   Genes: TERRO_RS08545
2. acyl-coenzyme A ligase, EC 6.2.1.3
   ATP + CoA + Myristic acid -> PPi + AMP + H+ + Myristoyl-CoA  (cytosol)
   Genes: TERRO_RS08545

Methionine and cysteine metabolism
1. O-Succinyl-L-homoserine succinate-lyase (adding cysteine), EC 2.5.1.48
   Succinate + H+ + Cystathionine <-> L-Cysteine + O-Succinyl-L-homoserine  (cytosol)
   Genes: TERRO_RS07325

Carbon fixation pathways in prokaryotes
1. Succinate:(acceptor) oxidoreductase, EC 1.3.99.1
   Fumarate + FADH2 -> FAD + Succinate + H+  (cytosol)
   Genes: TERRO_RS05255 and TERRO_RS05260

superpathway of cytosolic glycolysis (plants), pyruvate dehydrogenase and TCA cycle
1. 2-Oxoglutarate dehydrogenase complex, EC 1.2.1.M9, 1.2.4.2, 1.8.1.4
   NAD + CoA + 2-Oxoglutarate <-> NADH + CO2 + Succinyl-CoA  (cytosol)
   Genes: TERRO_RS18910

Channel-type facilitator
1. potassium transport out via proton antiport, EC 2.A.37.-.-
   H+ [extracellular space] + K+ [cytosol] <-> H+ [cytosol] + K+ [extracellular space]
   Genes: TERRO_RS21150

Phenylalanine metabolism
1. 2-oxopent-4-enoate hydratase, EC 4.2.1.80
   H2O + Oxopent-4-enoate -> 4-Hydroxy-2-oxovalerate  (cytosol)
   Genes: TERRO_RS12070 and TERRO_RS10300
2. L-Phenylalanine:2-oxoglutarate aminotransferase, EC 2.6.1.1, 2.6.1.5, 2.6.1.57
   2-Oxoglutarate + L-Phenylalanine <-> L-Glutamate + Phenylpyruvate  (cytosol)
   Genes: TERRO_RS17810

Nucleotide Metabolism
1. adenylate kinase (Inorganic triphosphate)
   AMP + Triphosphate <-> ADP + PPi  (cytosol)
   Genes: TERRO_RS18190

arsenic detoxification (mammals)
1. arsenite transporter via uniport
   Arsenite [cytosol] <-> Arsenite [extracellular space]
   Genes: TERRO_RS08220

Aminobenzoate degradation
1. 4-Nitrophenyl phosphate phosphohydrolase, EC 3.1.3.1, 3.1.3.2, 3.1.3.41
   H2O + 4-Nitrophenyl phosphate -> Phosphate + PNP  (cytosol)
   Genes: TERRO_RS16800

superpathway of histidine, purine, and pyrimidine biosynthesis
1. (S)-dihydroorotate:quinone oxidoreductase, EC 1.3.3.1, 1.3.5.2
   S-Dihydroorotate + Ubiquinone-8 -> Orotate + Ubiquinol-8  (cytosol)
   Genes: TERRO_RS16805

Transport, Outer Membrane Porin
1. Potassium uptake, EC 1.A.1.-.-
   K+ [extracellular space] <-> K+ [cytosol]
   Genes: TERRO_RS11630

pentose phosphate pathway (oxidative branch) I
1. D-glucose-6-phosphate:NADP+ 1-oxidoreductase, EC 1.1.1.363, 1.1.1.49
   NADP + D-glucose-6-phosphate <-> NADPH + H+ + 6-phospho-D-glucono-1-5-lactone  (cytosol)
   Genes: TERRO_RS04990 and TERRO_RS04885

Fatty acid activation
1. fatty-acid--CoA ligase (octadecenoate)
   ATP + CoA + octadecenoate -> PPi + AMP + Octadecenoyl-CoA  (cytosol)
   Genes: TERRO_RS08545

Threonine and Lysine Metabolism
1. diaminopimelate dehydrogenase
   NADPH + NH3 + 2 H+ + tetrahydrodipicolinate -> NADP + meso-2,6-Diaminopimelate  (cytosol)

Transport, extracellular
1. calcium transport in/out via proton antiporter, EC 2.A.19.-.-
   Ca2+ [extracellular space] + H+ [cytosol] -> Ca2+ [cytosol] + H+ [extracellular space]

Fatty acid synthesis
1. b-ketoacyl synthetase (n-C18:1)
   15 NADPH + Acetyl-CoA + 22 H+ + 8 Malonyl-CoA -> 7 H2O + 15 NADP + 9 CoA + 8 CO2 + octadecenoate  (cytosol)

L-lysine biosynthesis I
1. L-Aspartate-4-semialdehyde hydro-lyase (adding pyruvate and cyclizing), EC 4.2.1.52
   Pyruvate + L-Aspartate4-semialdehyde -> 2 H2O + H+ + Dihydrodipicolinate  (cytosol)

Lipids
1. b-ketoacyl synthetase (n-C14:0)
   12 NADPH + Acetyl-CoA + 17 H+ + 6 Malonyl-CoA -> 5 H2O + 12 NADP + 7 CoA + 6 CO2 + Myristic acid  (cytosol)

Valine, leucine, and isoleucine metabolism
1. 3-isopropylmalate dehydrogenase
   NAD + 2-Isopropylmalate -> NADH + CO2 + 4MOP  (cytosol)

Toluene degradation
1. 4-Hydroxybenzaldehyde:NADP+ oxidoreductase, EC 1.2.1.7
   H2O + NADP + p-Hydroxybenzaldehyde -> NADPH + 2 H+ + 4-Hydroxybenzoate  (cytosol)